729.347 (emmamglass/PATHGENN): Nicotinate and nicotinamide metabolism
Organism: Parahaemophilus parainfluenzae
13 reactions and 16 genes.
The model file names no subsystems; reactions are grouped by the subsystem or pathway that their identifiers have in BiGG, VMH, KEGG or MetaCyc, so a group may be only a fragment of its pathway.
Gene identifiers with a prefix, such as hpr:PARA_18110, appear to be sequence matches in KEGG and can belong to other species.

1. Nad(P)(+) Transhydrogenase (B-Specific), EC 1.6.1.1, 1.6.1.2, 1.6.1.3
   NAD + NADPH <-> NADH + NADP  (cytosol)
   Genes: hpr:PARA_18110 or hpr:PARA_18120

2. Quinolinate Synthase, EC 2.5.1.72
   Iminoaspartate + Glycerone-phosphate -> Quinolinate + 2 H2O + Phosphate + H+  (cytosol)
   Genes: saga:M5M_19155

3. NAD diphosphatase, EC 3.6.1.22, 3.6.1.9
   H2O + NAD -> AMP + 2 H+ + Nicotinamide ribonucleotide  (cytosol)
   Genes: hpr:PARA_08750 or hpr:PARA_03980

4. Nicotinamide ribonucleotide phosphohydrolase, EC 3.1.3.5
   Nicotinamide ribonucleotide + H2O <-> N-Ribosylnicotinamide + Phosphate  (cytosol)
   Genes: bana:BARAN1_0251 or hip:CGSHiEE_04680 or hay:C3V42_06475 or hpr:PARA_12590 or hiw:NTHI477_00146 or hpr:PARA_07480

5. N-Ribosylnicotinamide:orthophosphate ribosyltransferase, EC 2.4.2.1
   Phosphate + N-Ribosylnicotinamide <-> Nicotinamide + H+ + Ribose 1-phosphate  (cytosol)
   Genes: hpr:PARA_07770

6. Nicotinate D-ribonucleoside:orthophosphate ribosyltransferase, EC 2.4.2.1
   Nicotinate D-ribonucleoside + Phosphate <-> H+ + Niacin + Ribose 1-phosphate  (cytosol)
   Genes: hpr:PARA_07770

7. Nicotinate Phosphoribosyltransferase, EC 2.4.2.11
   PPi + Nicotinate ribonucleotide <-> PRPP + Niacin  (cytosol)
   Genes: aaxa:NCTC10138_01451

8. ATP:N-ribosylnicotinamide 5'-phosphotransferase, EC 2.7.1.22
   ATP + N-Ribosylnicotinamide <-> ADP + H+ + Nicotinamide ribonucleotide  (cytosol)
   Genes: hpr:PARA_04640

9. Atp:Nicotinamide-Nucleotide Adenylyltransferase, Nucleus, EC 2.7.7.1, 2.7.7.18
   ATP + Nicotinamide ribonucleotide <-> NAD + PPi  (cytosol)
   Genes: gdj:Gdia_1083 or hpr:PARA_04640

10. Rxnbwi-19.X, EC 2.7.1.23
   ATP + NAD <-> NADP + ADP + H+  (cytosol)
   Genes: hpr:PARA_12870

11. Nicotinate D-ribonucleotide phosphohydrolase, EC 3.1.3.5
   Nicotinate ribonucleotide + H2O -> Nicotinate D-ribonucleoside + Phosphate  (cytosol)
   Genes: bana:BARAN1_0251 or hip:CGSHiEE_04680 or hay:C3V42_06475 or hpr:PARA_12590 or hiw:NTHI477_00146 or hpr:PARA_07480

12. Deamino-NAD+ nucleotidohydrolase, EC 3.6.1.22, 3.6.1.9
   Deamido-NAD + H2O <-> AMP + 2 H+ + Nicotinate ribonucleotide  (cytosol)
   Genes: hpr:PARA_08750 or hpr:PARA_03980

13. Atp:Nicotinamide-Nucleotide Adenylyltransferase, Nucleus, EC 2.7.7.1, 2.7.7.18
   ATP + Nicotinate ribonucleotide -> PPi + Deamido-NAD  (cytosol)
   Genes: gdj:Gdia_1083 or hpr:PARA_04640

Genes: bana:BARAN1_0251, hip:CGSHiEE_04680, hay:C3V42_06475, hpr:PARA_12590, hiw:NTHI477_00146, hpr:PARA_07480, hpr:PARA_18110, hpr:PARA_18120, saga:M5M_19155, hpr:PARA_08750, hpr:PARA_03980, hpr:PARA_12870, gdj:Gdia_1083, hpr:PARA_04640, aaxa:NCTC10138_01451, hpr:PARA_07770